Model Exported from COBRA Toolbox (emilpaulitz/PCM): MetaCyc:glyoxylate cycle
Organism: an organism or community that the file does not name
3 reactions and 2 genes.

reaction | equation | compartment | EC | gene rule | PMID
(S)-malate:NAD+ oxidoreductase | Nicotinamide adenine dinucleotide + Malate ⇌ Nicotinamide adenine dinucleotide - reduced + Oxaloacetate + H+, proton | chloroplast | 1.1.1.37 | ATJea_3G43270 | -
acetyl-CoA:oxaloacetate C-acetyltransferase (thioester-hydrolysing) | H2O, water + [FA0705] CoA 2:0 [Acetyl coenzyme A] + Oxaloacetate → Coenzyme A + H+, proton + Citrate | chloroplast | 2.3.3.1, 2.3.3.3, 2.3.3.5, 2.3.3.16 | - | -
citrate hydro-lyase (cis-aconitate-forming) | Citrate ⇌ H2O, water + cis-Aconitate | chloroplast | 4.2.1.3 | ATJea_2G13650 | -

Genes: ATJea_3G43270, ATJea_2G13650